A KEGG organism pathway
Organism: Acidianus sp. HS-5 (Prokaryotes > Archaea > Thermoproteota > Acidianus)
The steps and any description are KEGG's general ones. This genome's genes are matched to them by orthology.

Reaction sequence 1
Step 1: Acetyl-CoA => Malonyl-CoA. ATP + Acetyl-CoA + HCO3- <=> ADP + Orthophosphate + Malonyl-CoA (R00742, EC 6.4.1.2). Catalysed by acetyl-CoA/propionyl-CoA carboxylase: HS5_09340; acetyl-CoA/propionyl-CoA carboxylase: HS5_09320; biotin carboxyl carrier protein: HS5_09330.
Step 2: Malonyl-CoA => 3-Oxopropanoate. 3-Oxopropanoate + CoA + NADP+ <=> Malonyl-CoA + NADPH + H+ (R00740, EC 1.2.1.75). Catalysed by malonyl-CoA/succinyl-CoA reductase (NADPH): HS5_12500.
Step 3: 3-Oxopropanoate => 3-Hydroxypropanoate. 3-Hydroxypropanoate + NADP+ <=> 3-Oxopropanoate + NADPH + H+ (R09289, EC 1.1.1.298). Catalysed by 3-hydroxypropionate dehydrogenase (NADP+): HS5_24980.
Step 4: 3-Hydroxypropanoate => 3-Hydroxypropionyl-CoA. 3-Hydroxypropionyl-CoA + Diphosphate + AMP <=> 3-Hydroxypropanoate + CoA + ATP (R09286, EC 6.2.1.36). Catalysed by 3-hydroxypropionyl-coenzyme A synthetase: HS5_08830.
Step 5: 3-Hydroxypropionyl-CoA => Propenoyl-CoA. 3-Hydroxypropionyl-CoA <=> Propenoyl-CoA + H2O (R03045, EC 4.2.1.116). Catalysed by 3-hydroxypropionyl-coenzyme A dehydratase: HS5_24900.
Step 6: Propenoyl-CoA => Propanoyl-CoA. Propanoyl-CoA + NADP+ <=> Propenoyl-CoA + NADPH + H+ (R00919, EC 1.3.1.84). Catalysed by acryloyl-coenzyme A reductase: HS5_11830.
Step 7: Propanoyl-CoA => (S)-Methylmalonyl-CoA. ATP + Propanoyl-CoA + HCO3- <=> ADP + Orthophosphate + (S)-Methylmalonyl-CoA (R01859, EC 6.4.1.3). Catalysed by acetyl-CoA/propionyl-CoA carboxylase: HS5_09340; acetyl-CoA/propionyl-CoA carboxylase: HS5_09320; biotin carboxyl carrier protein: HS5_09330.
Step 8: (S)-Methylmalonyl-CoA => (R)-Methylmalonyl-CoA. (R)-Methylmalonyl-CoA <=> (S)-Methylmalonyl-CoA (R02765, EC 5.1.99.1). Catalysed by methylmalonyl-CoA/ethylmalonyl-CoA epimerase: HS5_10280.
Step 9: (R)-Methylmalonyl-CoA <=> Succinyl-CoA (R00833, EC 5.4.99.2). Catalysed by methylmalonyl-CoA mutase, N-terminal domain: HS5_10270; methylmalonyl-CoA mutase, C-terminal domain: HS5_18740.
Step 10: Succinyl-CoA => Succinate semialdehyde. Succinyl-CoA + NADPH + H+ <=> Succinate semialdehyde + NADP+ + CoA (R09280, EC 1.2.1.76). Catalysed by malonyl-CoA/succinyl-CoA reductase (NADPH): HS5_12500.
Step 11: Succinate semialdehyde <=> 4-Hydroxybutanoic acid. 4-Hydroxybutanoic acid + NADP+ <=> Succinate semialdehyde + H+ + NADPH (R09281, EC 1.1.1.-). Catalysed by succinate semialdehyde reductase (NADPH): HS5_10890.
Step 12: 4-Hydroxybutanoic acid => 4-Hydroxybutyryl-CoA. 4-Hydroxybutanoic acid + ATP + CoA <=> 4-Hydroxybutyryl-CoA + AMP + Diphosphate (R09279, EC 6.2.1.40). Catalysed by 4-hydroxybutyrate---CoA ligase (AMP-forming): HS5_22950; 4-hydroxybutyrate---CoA ligase (AMP-forming): HS5_10870.
Step 13: 4-Hydroxybutyryl-CoA <=> Crotonoyl-CoA. 4-Hydroxybutyryl-CoA <=> Crotonoyl-CoA + H2O (R10782, EC 4.2.1.120). Catalysed by 4-hydroxybutyryl-CoA dehydratase / vinylacetyl-CoA-Delta-isomerase: HS5_08570.
Step 14: Crotonoyl-CoA <=> (S)-3-Hydroxybutanoyl-CoA. (S)-3-Hydroxybutanoyl-CoA <=> Crotonoyl-CoA + H2O (R03026, EC 4.2.1.17). Catalysed by enoyl-CoA hydratase / 3-hydroxyacyl-CoA dehydrogenase: HS5_10880, HS5_17020.
Step 15: (S)-3-Hydroxybutanoyl-CoA <=> Acetoacetyl-CoA. (S)-3-Hydroxybutanoyl-CoA + NAD+ <=> Acetoacetyl-CoA + NADH + H+ (R01975, EC 1.1.1.35). Catalysed by enoyl-CoA hydratase / 3-hydroxyacyl-CoA dehydrogenase: HS5_10880, HS5_17020.
Step 16: Acetoacetyl-CoA <=> Acetyl-CoA. 2 Acetyl-CoA <=> CoA + Acetoacetyl-CoA (R00238, EC 2.3.1.9). Catalysed by acetyl-CoA C-acetyltransferase: HS5_05030, HS5_05040, HS5_09870, HS5_17050, HS5_23730, HS5_27040.

Reaction sequence 2 (genes listed for only part of it)
Step 1: Acetyl-CoA + Oxaloacetate <=> Citrate. Citrate + CoA <=> Acetyl-CoA + H2O + Oxaloacetate (R00351, EC 2.3.3.1, 2.3.3.5). Catalysed by citrate synthase: HS5_05180, HS5_09260, HS5_15950.
Step 2: Citrate => Isocitrate. Citrate <=> cis-Aconitate + H2O (R01325, EC 4.2.1.3). Catalysed by aconitate hydratase: HS5_23070. Then: Isocitrate <=> cis-Aconitate + H2O (R01900, EC 4.2.1.3). Catalysed by aconitate hydratase: HS5_23070. Alternatively: Citrate <=> Isocitrate (R01324, EC 4.2.1.3). Catalysed by aconitate hydratase: HS5_23070.
Step 3: Isocitrate => 2-Oxoglutarate. Isocitrate + NADP+ <=> Oxalosuccinate + NADPH + H+ (R01899, EC 1.1.1.42). Catalysed by isocitrate dehydrogenase: HS5_12550. Then: Oxalosuccinate <=> 2-Oxoglutarate + CO2 (R00268, EC 1.1.1.42). Catalysed by isocitrate dehydrogenase: HS5_12550. Alternatively: Isocitrate + NADP+ <=> 2-Oxoglutarate + CO2 + NADPH + H+ (R00267, EC 1.1.1.42). Catalysed by isocitrate dehydrogenase: HS5_12550.
Step 4: 2-Oxoglutarate + Enzyme N6-(lipoyl)lysine => [Dihydrolipoyllysine-residue succinyltransferase] S-succinyldihydrolipoyllysine. Reaction R00621 then R03316 or R01700. No gene is listed for this step.
Step 5: [Dihydrolipoyllysine-residue succinyltransferase] S-succinyldihydrolipoyllysine => Succinyl-CoA + Enzyme N6-(dihydrolipoyl)lysine. Reaction R02570. No gene is listed for this step.
Step 6: Enzyme N6-(dihydrolipoyl)lysine => Enzyme N6-(lipoyl)lysine. Enzyme N6-(dihydrolipoyl)lysine + NAD+ <=> Enzyme N6-(lipoyl)lysine + NADH + H+ (R07618, EC 1.8.1.4). Catalysed by dihydrolipoyl dehydrogenase: HS5_01310, HS5_13420, HS5_19060, HS5_25180.
Alternative to steps 4-5: 2-Oxoglutarate <=> Succinyl-CoA. 2 Reduced ferredoxin + Succinyl-CoA + CO2 + 2 H+ <=> 2 Oxidized ferredoxin + 2-Oxoglutarate + CoA (R01197, EC 1.2.7.11, 1.2.7.3). Catalysed by 2-oxoglutarate/2-oxoacid ferredoxin oxidoreductase subunit alpha: HS5_13450, HS5_15880; 2-oxoglutarate/2-oxoacid ferredoxin oxidoreductase subunit beta: HS5_13440, HS5_15890.
Step 7: Succinyl-CoA <=> Succinate. ATP + Succinate + CoA <=> ADP + Orthophosphate + Succinyl-CoA (R00405, EC 6.2.1.5). Catalysed by succinyl-CoA synthetase alpha subunit: HS5_00410; succinyl-CoA synthetase beta subunit: HS5_00400.
Step 8: Succinate <=> Fumarate. Quinone + Succinate <=> Hydroquinone + Fumarate (R02164, EC 1.3.5.1). Catalysed by succinate dehydrogenase flavoprotein subunit: HS5_09690; succinate dehydrogenase iron-sulfur subunit: HS5_09700, HS5_15270; succinate dehydrogenase cytochrome b subunit: HS5_09710, HS5_15280; succinate dehydrogenase membrane anchor subunit: HS5_15290; succinate dehydrogenase subunit D: HS5_09720.
Step 9: Fumarate <=> (S)-Malate. (S)-Malate <=> Fumarate + H2O (R01082, EC 4.2.1.2). Catalysed by fumarate hydratase, class II: HS5_22680.
Step 10: (S)-Malate <=> Oxaloacetate. (S)-Malate + NAD+ <=> Oxaloacetate + NADH + H+ (R00342, EC 1.1.1.37). Catalysed by malate dehydrogenase: HS5_15980.

Reaction sequence 3
Step 1: Glycerone phosphate <=> D-Glyceraldehyde 3-phosphate. D-Glyceraldehyde 3-phosphate <=> Glycerone phosphate (R01015, EC 5.3.1.1). Catalysed by triosephosphate isomerase (TIM): HS5_22770.
Step 2: D-Glyceraldehyde 3-phosphate <=> 3-Phospho-D-glyceroyl phosphate. D-Glyceraldehyde 3-phosphate + Orthophosphate + NAD+ <=> 3-Phospho-D-glyceroyl phosphate + NADH + H+ (R01061, EC 1.2.1.59). Catalysed by glyceraldehyde-3-phosphate dehydrogenase (NAD(P)+) (phosphorylating): HS5_27090. Alternatively: D-Glyceraldehyde 3-phosphate + Orthophosphate + NADP+ <=> 3-Phospho-D-glyceroyl phosphate + NADPH + H+ (R01063, EC 1.2.1.59). Catalysed by glyceraldehyde-3-phosphate dehydrogenase (NAD(P)+) (phosphorylating): HS5_27090.
Step 3: 3-Phospho-D-glyceroyl phosphate <=> 3-Phospho-D-glycerate. ATP + 3-Phospho-D-glycerate <=> ADP + 3-Phospho-D-glyceroyl phosphate (R01512, EC 2.7.2.3). Catalysed by phosphoglycerate kinase: HS5_27100.
Step 4: 3-Phospho-D-glycerate <=> 2-Phospho-D-glycerate. 2-Phospho-D-glycerate <=> 3-Phospho-D-glycerate (R01518, EC 5.4.2.11, 5.4.2.12). Catalysed by 2,3-bisphosphoglycerate-dependent phosphoglycerate mutase: HS5_12050; 2,3-bisphosphoglycerate-independent phosphoglycerate mutase: HS5_20830.
Step 5: 2-Phospho-D-glycerate <=> Phosphoenolpyruvate. 2-Phospho-D-glycerate <=> Phosphoenolpyruvate + H2O (R00658, EC 4.2.1.11). Catalysed by enolase 1/2/3: HS5_27420.
Step 6: Phosphoenolpyruvate => Pyruvate. ATP + Pyruvate <=> ADP + Phosphoenolpyruvate (R00200, EC 2.7.1.40). Catalysed by pyruvate kinase: HS5_10760.

Reaction sequence 4 (genes listed for only part of it)
Step 1: Oxaloacetate + Propanoyl-CoA <=> 2-Methylcitrate. 2-Methylcitrate + CoA <=> Propanoyl-CoA + Oxaloacetate + H2O (R00931, EC 2.3.3.5). Catalysed by 2-methylcitrate synthase: HS5_09260.
Step 2: 2-Methylcitrate => 2-Methyl-trans-aconitate. Reaction R11263. No gene is listed for this step.
Step 3: 2-Methyl-trans-aconitate => (Z)-But-2-ene-1,2,3-tricarboxylate. Reaction R11264. No gene is listed for this step.
Alternative to steps 2-3: 2-Methylcitrate => (Z)-But-2-ene-1,2,3-tricarboxylate. 2-Methylcitrate <=> (Z)-But-2-ene-1,2,3-tricarboxylate + H2O (R04424, EC 4.2.1.79). Catalysed by 2-methylcitrate dehydratase: HS5_05160.
Step 4: (Z)-But-2-ene-1,2,3-tricarboxylate <=> (2S,3R)-3-Hydroxybutane-1,2,3-tricarboxylate. (2S,3R)-3-Hydroxybutane-1,2,3-tricarboxylate <=> (Z)-But-2-ene-1,2,3-tricarboxylate + H2O (R04425, EC 4.2.1.99). Catalysed by aconitate hydratase A / 2-methylisocitrate dehydratase: HS5_23070.
Step 5: (2S,3R)-3-Hydroxybutane-1,2,3-tricarboxylate <=> Succinate. (2S,3R)-3-Hydroxybutane-1,2,3-tricarboxylate <=> Pyruvate + Succinate (R00409, EC 4.1.3.30). Catalysed by methylisocitrate lyase: HS5_05170.
Step 6: Succinate <=> Fumarate. Reaction R02164 (HS5_09690, HS5_09700, HS5_15270, HS5_09710, HS5_15280, HS5_15290, HS5_09720), as in step 8 of reaction sequence 2.
Step 7: Fumarate <=> (S)-Malate. Reaction R01082 (HS5_22680), as in step 9 of reaction sequence 2.
Step 8: (S)-Malate <=> Oxaloacetate. Reaction R00342 (HS5_15980), as in step 10 of reaction sequence 2.

Reaction sequence 5
Step 1: D-Gluconic acid => 2-Dehydro-3-deoxy-D-gluconate. D-Gluconic acid <=> 2-Dehydro-3-deoxy-D-gluconate + H2O (R01538, EC 4.2.1.140). Catalysed by gluconate/galactonate dehydratase: HS5_15440.
Step 2: 2-Dehydro-3-deoxy-D-gluconate <=> D-Glyceraldehyde + Pyruvate (R08570, EC 4.1.2.55). Catalysed by 2-dehydro-3-deoxy-phosphogluconate/2-dehydro-3-deoxy-6-phosphogalactonate aldolase: HS5_15430.
Step 3: New starting compound: D-Galactonate => 2-Dehydro-3-deoxy-D-galactonate. D-Galactonate <=> 2-Dehydro-3-deoxy-D-galactonate + H2O (R03033, EC 4.2.1.140). Catalysed by gluconate/galactonate dehydratase: HS5_15440.
Step 4: 2-Dehydro-3-deoxy-D-galactonate => D-Glyceraldehyde + Pyruvate. 2-Dehydro-3-deoxy-D-galactonate <=> Pyruvate + D-Glyceraldehyde (R10616, EC 4.1.2.55). Catalysed by 2-dehydro-3-deoxy-phosphogluconate/2-dehydro-3-deoxy-6-phosphogalactonate aldolase: HS5_15430.
Step 5: D-Glyceraldehyde => D-Glycerate. D-Glyceraldehyde + H2O + Acceptor <=> D-Glycerate + Reduced acceptor (R10324, EC 1.2.99.8). Catalysed by glyceraldehyde dehydrogenase large subunit: HS5_05460; glyceraldehyde dehydrogenase medium subunit: HS5_05440; glyceraldehyde dehydrogenase small subunit: HS5_05450. Alternatively: D-Glyceraldehyde + NADP+ + H2O <=> D-Glycerate + NADPH + H+ (R10615, EC 1.2.1.89). Catalysed by D-glyceraldehyde dehydrogenase (NADP+): aldA (HS5_15570).

Reaction sequence 6
Step 1: Glycine + Lipoylprotein <=> [Protein]-S8-aminomethyldihydrolipoyllysine + CO2 (R03425, EC 1.4.4.2). Catalysed by glycine cleavage system P protein (glycine dehydrogenase) subunit 1: HS5_27380; glycine cleavage system P protein (glycine dehydrogenase) subunit 2: HS5_27390.
Step 2: [Protein]-S8-aminomethyldihydrolipoyllysine + Tetrahydrofolate <=> Dihydrolipoylprotein + 5,10-Methylenetetrahydrofolate + Ammonia (R04125, EC 2.1.2.10). Catalysed by glycine cleavage system T protein (aminomethyltransferase): HS5_27370.
Step 3: Dihydrolipoylprotein => Lipoylprotein. Dihydrolipoylprotein + NAD+ <=> Lipoylprotein + NADH + H+ (R03815, EC 1.8.1.4). Catalysed by dihydrolipoyl dehydrogenase: HS5_01310, HS5_13420, HS5_19060, HS5_25180.
Step 4: From the substrate of step 2: Glycine + Tetrahydrofolate => Ammonia + 5,10-Methylenetetrahydrofolate. Glycine + Tetrahydrofolate + NAD+ <=> 5,10-Methylenetetrahydrofolate + Ammonia + CO2 + NADH + H+ (R01221, EC 1.4.1.27). Catalysed by glycine cleavage system P protein (glycine dehydrogenase) subunit 1: HS5_27380; glycine cleavage system P protein (glycine dehydrogenase) subunit 2: HS5_27390; dihydrolipoyl dehydrogenase: HS5_01310, HS5_13420, HS5_19060, HS5_25180; glycine cleavage system T protein (aminomethyltransferase): HS5_27370; glycine cleavage system H protein: HS5_01450, HS5_20090, HS5_27360.

Reaction sequence 7
Step 1: D-Fructose 6-phosphate <=> D-arabino-Hex-3-ulose 6-phosphate. D-arabino-Hex-3-ulose 6-phosphate <=> D-Fructose 6-phosphate (R05339, EC 5.3.1.27). Catalysed by 6-phospho-3-hexuloisomerase: HS5_22550.
Step 2: D-arabino-Hex-3-ulose 6-phosphate <=> D-Ribulose 5-phosphate. D-Ribulose 5-phosphate + Formaldehyde <=> D-arabino-Hex-3-ulose 6-phosphate (R05338, EC 4.1.2.43). Catalysed by 3-hexulose-6-phosphate synthase: HS5_20010.
Step 3: D-Ribulose 5-phosphate <=> D-Ribose 5-phosphate. D-Ribose 5-phosphate <=> D-Ribulose 5-phosphate (R01056, EC 5.3.1.6). Catalysed by ribose 5-phosphate isomerase A: HS5_21630.

Reaction sequence 8
Step 1: Acetyl-CoA <=> Pyruvate. 2 Reduced ferredoxin + Acetyl-CoA + CO2 + 2 H+ <=> 2 Oxidized ferredoxin + Pyruvate + CoA (R01196, EC 1.2.7.1, 1.2.7.11). Catalysed by pyruvate ferredoxin oxidoreductase alpha subunit: HS5_04920, HS5_07360; pyruvate ferredoxin oxidoreductase beta subunit: HS5_04910, HS5_07350; pyruvate ferredoxin oxidoreductase delta subunit: HS5_04930, HS5_07370; pyruvate ferredoxin oxidoreductase gamma subunit: HS5_04940, HS5_07380; 2-oxoglutarate/2-oxoacid ferredoxin oxidoreductase subunit alpha: HS5_13450, HS5_15880; 2-oxoglutarate/2-oxoacid ferredoxin oxidoreductase subunit beta: HS5_13440, HS5_15890.
Step 2: Pyruvate => Phosphoenolpyruvate. ATP + Pyruvate + H2O <=> AMP + Phosphoenolpyruvate + Orthophosphate (R00199, EC 2.7.9.2). Catalysed by pyruvate, water dikinase: HS5_27690.
Step 3: Phosphoenolpyruvate => Oxaloacetate. Orthophosphate + Oxaloacetate <=> H2O + Phosphoenolpyruvate + CO2 (R00345, EC 4.1.1.31). Catalysed by phosphoenolpyruvate carboxylase: HS5_11860.
Step 4: Oxaloacetate <=> (S)-Malate. Reaction R00342 (HS5_15980), as in step 10 of reaction sequence 2.
Step 5: (S)-Malate <=> Fumarate. Reaction R01082 (HS5_22680), as in step 9 of reaction sequence 2.
Step 6: Fumarate <=> Succinate. Reaction R02164 (HS5_09690, HS5_09700, HS5_15270, HS5_09710, HS5_15280, HS5_15290, HS5_09720), as in step 8 of reaction sequence 2.
Step 7: Succinate <=> Succinyl-CoA. Reaction R00405 (HS5_00410, HS5_00400), as in step 7 of reaction sequence 2.
Step 8: Succinyl-CoA => Succinate semialdehyde. Reaction R09280 (HS5_12500), as in step 10 of reaction sequence 1.
Step 9: Succinate semialdehyde <=> 4-Hydroxybutanoic acid. Reaction R09281 (HS5_10890), as in step 11 of reaction sequence 1.
Step 10: 4-Hydroxybutanoic acid => 4-Hydroxybutyryl-CoA. Reaction R09279 (HS5_22950, HS5_10870), as in step 12 of reaction sequence 1.
Step 11: 4-Hydroxybutyryl-CoA <=> Crotonoyl-CoA. Reaction R10782 (HS5_08570), as in step 13 of reaction sequence 1.
Step 12: Crotonoyl-CoA <=> (S)-3-Hydroxybutanoyl-CoA. Reaction R03026 (HS5_10880, HS5_17020), as in step 14 of reaction sequence 1.
Step 13: (S)-3-Hydroxybutanoyl-CoA <=> Acetoacetyl-CoA. Reaction R01975 (HS5_10880, HS5_17020), as in step 15 of reaction sequence 1.
Step 14: Acetoacetyl-CoA <=> Acetyl-CoA. Reaction R00238 (HS5_05030, HS5_05040, HS5_09870, HS5_17050, HS5_23730, HS5_27040), as in step 16 of reaction sequence 1.

Reaction sequence 9 (genes listed for only part of it)
Step 1: alpha-D-Glucose => alpha-D-Glucose 6-phosphate. Reaction R01786 or R02189 or R09085. No gene is listed for this step.
Step 2: alpha-D-Glucose 6-phosphate <=> D-Fructose 6-phosphate (R13199, EC 5.3.1.9). Catalysed by glucose/mannose-6-phosphate isomerase: HS5_18560.
Step 3: D-Fructose 6-phosphate => D-Fructose 1,6-bisphosphate. Reaction R00756 or R05805. No gene is listed for this step.
Step 4: D-Fructose 1,6-bisphosphate <=> Glycerone phosphate + D-Glyceraldehyde 3-phosphate (R01068, EC 4.1.2.13). Catalysed by fructose 1,6-bisphosphate aldolase/phosphatase: HS5_21650; fructose-bisphosphate aldolase, class I: HS5_24710.
Step 5: Glycerone phosphate <=> D-Glyceraldehyde 3-phosphate. Reaction R01015 (HS5_22770), as in step 1 of reaction sequence 3.
Step 6: D-Glyceraldehyde 3-phosphate <=> 3-Phospho-D-glyceroyl phosphate. Reaction R01061 (HS5_27090), as in step 2 of reaction sequence 3. Alternatively: Reaction R01063 (HS5_27090), as in step 2 of reaction sequence 3.
Step 7: 3-Phospho-D-glyceroyl phosphate <=> 3-Phospho-D-glycerate. Reaction R01512 (HS5_27100), as in step 3 of reaction sequence 3.
Step 8: 3-Phospho-D-glycerate <=> 2-Phospho-D-glycerate. Reaction R01518 (HS5_12050, HS5_20830), as in step 4 of reaction sequence 3.
Step 9: 2-Phospho-D-glycerate <=> Phosphoenolpyruvate. Reaction R00658 (HS5_27420), as in step 5 of reaction sequence 3.
Step 10: Phosphoenolpyruvate => Pyruvate. Reaction R00200 (HS5_10760), as in step 6 of reaction sequence 3.

Reaction sequence 10 (genes listed for only part of it)
Step 1: Glycine => L-Serine. 5,10-Methylenetetrahydrofolate + Glycine + H2O <=> Tetrahydrofolate + L-Serine (R00945, EC 2.1.2.1). Catalysed by glycine hydroxymethyltransferase: HS5_27070.
Step 2: L-Serine => Hydroxypyruvate. Reaction R00588. No gene is listed for this step.
Step 3: Hydroxypyruvate => D-Glycerate. Reaction R01388. No gene is listed for this step.
Step 4: D-Glycerate => 2-Phospho-D-glycerate. D-Glycerate + ATP <=> 2-Phospho-D-glycerate + ADP (R08572, EC 2.7.1.165). Catalysed by glycerate 2-kinase: HS5_19100.
Step 5: 2-Phospho-D-glycerate <=> Phosphoenolpyruvate. Reaction R00658 (HS5_27420), as in step 5 of reaction sequence 3.
Step 6: Phosphoenolpyruvate => Oxaloacetate. Reaction R00345 (HS5_11860), as in step 3 of reaction sequence 8.
Step 7: Oxaloacetate <=> (S)-Malate. Reaction R00342 (HS5_15980), as in step 10 of reaction sequence 2.
Step 8: (S)-Malate => L-Malyl-CoA. Reaction R01256. No gene is listed for this step.
Step 9: L-Malyl-CoA <=> Glyoxylate. Reaction R00473. No gene is listed for this step.
Step 10: Glyoxylate => Glycine. Reaction R00588. No gene is listed for this step.

Reaction sequence 11 (genes listed for only part of it)
Step 1: D-Fructose 6-phosphate + D-Glyceraldehyde 3-phosphate <=> D-Erythrose 4-phosphate + D-Xylulose 5-phosphate (R01067, EC 2.2.1.1). Catalysed by transketolase: HS5_26180, HS5_26190.
Step 2: D-Erythrose 4-phosphate + D-Fructose 6-phosphate <=> Sedoheptulose 7-phosphate + D-Glyceraldehyde 3-phosphate. Reaction R08575. No gene is listed for this step.
Step 3: Sedoheptulose 7-phosphate + D-Glyceraldehyde 3-phosphate <=> D-Ribose 5-phosphate + D-Xylulose 5-phosphate (R01641, EC 2.2.1.1). Catalysed by transketolase: HS5_26180, HS5_26190.
Step 4: D-Xylulose 5-phosphate <=> D-Ribulose 5-phosphate. Reaction R01529. No gene is listed for this step.
Step 5: D-Ribulose 5-phosphate <=> D-Ribose 5-phosphate. Reaction R01056 (HS5_21630), as in step 3 of reaction sequence 7.

Further reactions
(2S)-Ethylmalonyl-CoA <=> (2R)-Ethylmalonyl-CoA (R09979, EC 5.1.99.1). Catalysed by methylmalonyl-CoA/ethylmalonyl-CoA epimerase: HS5_10280.
D-Fructose 1,6-bisphosphate => D-Fructose 6-phosphate. D-Fructose 1,6-bisphosphate + H2O <=> D-Fructose 6-phosphate + Orthophosphate (R00762, EC 3.1.3.11). Catalysed by fructose 1,6-bisphosphate aldolase/phosphatase: HS5_21650.
D-Erythrose 4-phosphate + Glycerone phosphate => Sedoheptulose 1,7-bisphosphate. Sedoheptulose 1,7-bisphosphate <=> Glycerone phosphate + D-Erythrose 4-phosphate (R01829, EC 4.1.2.13). Catalysed by fructose-bisphosphate aldolase, class I: HS5_24710.
(S)-Malate <=> Pyruvate. (S)-Malate + NAD+ <=> Pyruvate + CO2 + NADH + H+ (R00214, EC 1.1.1.38). Catalysed by malate dehydrogenase (oxaloacetate-decarboxylating): HS5_17180, HS5_21240.
Coenzyme M 7-mercaptoheptanoylthreonine-phosphate heterodisulfide => Coenzyme B + Coenzyme M. Coenzyme B + Coenzyme M + 2 Oxidized ferredoxin <=> Coenzyme M 7-mercaptoheptanoylthreonine-phosphate heterodisulfide + 2 Reduced ferredoxin + 2 H+ (R11931, EC 1.8.7.3). Catalysed by heterodisulfide reductase subunit A2: HS5_01370; heterodisulfide reductase subunit B2: HS5_01360, HS5_01400; heterodisulfide reductase subunit C2: HS5_01350, HS5_01390.
Coenzyme M 7-mercaptoheptanoylthreonine-phosphate heterodisulfide => Coenzyme B + Coenzyme M. Coenzyme B + Coenzyme M + 2 Coenzyme F420 + 2 Reduced ferredoxin + 2 H+ <=> Coenzyme M 7-mercaptoheptanoylthreonine-phosphate heterodisulfide + 2 Reduced coenzyme F420 + 2 Oxidized ferredoxin (R11928, EC 1.8.98.4). Catalysed by heterodisulfide reductase subunit A2: HS5_01370; heterodisulfide reductase subunit B2: HS5_01360, HS5_01400; heterodisulfide reductase subunit C2: HS5_01350, HS5_01390.
Coenzyme M 7-mercaptoheptanoylthreonine-phosphate heterodisulfide => Coenzyme B + Coenzyme M. Coenzyme B + Coenzyme M + 2 Reduced ferredoxin + 2 H+ <=> Coenzyme M 7-mercaptoheptanoylthreonine-phosphate heterodisulfide + 2 Oxidized ferredoxin + 2 Hydrogen (R11943, EC 1.8.98.5). Catalysed by heterodisulfide reductase subunit A2: HS5_01370; heterodisulfide reductase subunit B2: HS5_01360, HS5_01400; heterodisulfide reductase subunit C2: HS5_01350, HS5_01390.
Coenzyme M 7-mercaptoheptanoylthreonine-phosphate heterodisulfide => Coenzyme B + Coenzyme M. Coenzyme B + Coenzyme M + 2 Reduced ferredoxin + 2 CO2 + 2 H+ <=> Coenzyme M 7-mercaptoheptanoylthreonine-phosphate heterodisulfide + 2 Oxidized ferredoxin + 2 Formate (R11944, EC 1.8.98.6). Catalysed by heterodisulfide reductase subunit A2: HS5_01370; heterodisulfide reductase subunit B2: HS5_01360, HS5_01400; heterodisulfide reductase subunit C2: HS5_01350, HS5_01390.
Acetate => Acetyl-CoA. ATP + Acetate + CoA <=> AMP + Diphosphate + Acetyl-CoA (R00235, EC 6.2.1.1). Catalysed by acetyl-CoA synthetase: HS5_01170, HS5_04990, HS5_05010, HS5_17150, HS5_23980.
Propanoyl-CoA => Propenoyl-CoA. Electron-transferring flavoprotein + Propanoyl-CoA <=> Reduced electron-transferring flavoprotein + Propenoyl-CoA (R04432, EC 1.3.8.1). Catalysed by butyryl-CoA dehydrogenase: HS5_18470.
2-Dehydro-3-deoxy-6-phospho-D-gluconate <=> D-Glyceraldehyde 3-phosphate + Pyruvate (R05605, EC 4.1.2.55). Catalysed by 2-dehydro-3-deoxy-phosphogluconate/2-dehydro-3-deoxy-6-phosphogalactonate aldolase: HS5_15430.
3-Phospho-D-glycerate => 3-Phosphonooxypyruvate. 3-Phospho-D-glycerate + NAD+ <=> 3-Phosphonooxypyruvate + NADH + H+ (R01513, EC 1.1.1.95). Catalysed by D-3-phosphoglycerate dehydrogenase / 2-oxoglutarate reductase: HS5_27500.
D-Ribose 5-phosphate <=> 5-Phospho-alpha-D-ribose 1-diphosphate. ATP + D-Ribose 5-phosphate <=> AMP + 5-Phospho-alpha-D-ribose 1-diphosphate (R01049, EC 2.7.6.1). Catalysed by ribose-phosphate pyrophosphokinase: HS5_26400.
2-Oxoglutarate <=> L-Glutamate. L-Glutamate + NADP+ + H2O <=> 2-Oxoglutarate + Ammonia + NADPH + H+ (R00248, EC 1.4.1.3). Catalysed by glutamate dehydrogenase (NAD(P)+): HS5_18600.
Pyruvate => Acetyl-CoA. Pyruvate + CoA + NAD+ <=> Acetyl-CoA + CO2 + NADH + H+ (R00209, EC 1.2.1.104). Catalysed by dihydrolipoyl dehydrogenase: HS5_01310, HS5_13420, HS5_19060, HS5_25180.
Butanoyl-CoA => Crotonoyl-CoA. Butanoyl-CoA + FAD <=> FADH2 + Crotonoyl-CoA (R01175, EC 1.3.8.1). Catalysed by butyryl-CoA dehydrogenase: HS5_18470.
(S)-3-Hydroxybutanoyl-CoA <=> Acetoacetyl-CoA. (S)-3-Hydroxybutanoyl-CoA + NADP+ <=> Acetoacetyl-CoA + NADPH + H+ (R01976, EC 1.1.1.157). Catalysed by 3-hydroxybutyryl-CoA dehydrogenase: HS5_05120.
2-Oxoglutarate => Succinyl-CoA. 2-Oxoglutarate + CoA + NAD+ <=> Succinyl-CoA + CO2 + NADH + H+ (R08549, EC 1.2.1.105). Catalysed by dihydrolipoyl dehydrogenase: HS5_01310, HS5_13420, HS5_19060, HS5_25180.
alpha-D-Glucose 6-phosphate <=> beta-D-Fructose 6-phosphate (R02740, EC 5.3.1.9). Catalysed by glucose/mannose-6-phosphate isomerase: HS5_18560.
L-Serine => Ammonia + Pyruvate. L-Serine <=> Pyruvate + Ammonia (R00220, EC 4.3.1.19). Catalysed by threonine dehydratase: HS5_21440.
Formate => CO2. Formate + NAD+ <=> H+ + CO2 + NADH (R00519, EC 1.17.1.9). Catalysed by formate dehydrogenase major subunit: HS5_04320, HS5_08340.
D-Glucose + NADP+ <=> D-Glucono-1,5-lactone + NADPH + H+ (R07147, EC 1.1.1.359). Catalysed by aldose 1-dehydrogenase [NAD(P)+]: HS5_08840.

This pathway is Carbon metabolism - Acidianus sp. HS-5.
KEGG pathway acih01200
Class: Pathway map

Carbon metabolism is the most basic aspect of life. This map presents an overall view of central carbon metabolism, where the number of carbons is shown for each compound denoted by a circle, excluding a cofactor (CoA, CoM, THF, or THMPT) that is replaced by an asterisk. The map contains carbon utilization pathways of glycolysis (map00010), pentose phosphate pathway (map00030), and citrate cycle (map00020), and six known carbon fixation pathways (map00710 and map00720) as well as some pathways of methane metabolism (map00680). The six carbon fixation pathways are: (1) reductive pentose phosphate cycle (Calvin cycle) in plants and cyanobacteria that perform oxygenic photosynthesis, (2) reductive citrate cycle in photosynthetic green sulfur bacteria and some chemolithoautotrophs, (3) 3-hydroxypropionate bi-cycle in photosynthetic green nonsulfur bacteria, two variants of 4-hydroxybutyrate pathways in Crenarchaeota called (4) hydroxypropionate-hydroxybutyrate cycle and (5) dicarboxylate-hydroxybutyrate cycle, and (6) reductive acetyl-CoA pathway in methanogenic bacteria.

Modules complete in this genome
Non-phosphorylative Entner-Doudoroff pathway, gluconate/galactonate => glycerate (M00309)
Citrate cycle, first carbon oxidation, oxaloacetate => 2-oxoglutarate (M00010)
Citrate cycle, second carbon oxidation, 2-oxoglutarate => oxaloacetate (M00011)
Glycolysis, core module involving three-carbon compounds (M00002)
PRPP biosynthesis, ribose-5P => PRPP (M00005)
Hydroxypropionate-hydroxybutylate cycle (M00375)
Citrate cycle (TCA cycle, Krebs cycle) (M00009)
Propanoyl-CoA metabolism, propanoyl-CoA => succinyl-CoA (M00741)
Glycine cleavage system (M00621)
Pentose phosphate pathway, archaea, fructose-6P => ribose-5P (M00580)
CAM (Crassulacean acid metabolism), dark (M00168)
Pyruvate oxidation, pyruvate => acetyl-CoA (M00307)
Methylcitrate cycle (M00982)
